iAN840m (opencobra/cobratoolbox): Selenoamino acid metabolism
Organism: an organism or community that the file does not name
10 reactions and 13 genes.

- Adenylylselenate_C10H13N5O10PSe + ATP_C10H12N5O13P3 + H_H -> 3 Phosphoadenylylselenate + ADP_C10H12N5O10P2 in the cytosol. ATP:adenylylsulfate 3' phosphotransferase (EC 2.7.1.25), encoded by cysC.
- 2 H2O_H2O + 3 NADP+ + Selenide_HSe -> 4 H_H + 3 Nicotinamide adenine dinucleotide phosphate reduced + Selenite_O3Se in the cytosol. hydrogen sulfide:NADP+ oxidoreductase (EC 1.8.1.2), encoded by cysI and cysJ.
- ATP_C10H12N5O13P3 + H_H + Selenic acid <-> Adenylylselenate_C10H13N5O10PSe + Diphosphate_HO7P2 in the cytosol. ATP:sulfate_adenylyltransferase (EC 2.7.7.4), encoded by cysN.
- O2_O2 + 2 Selenite_O3Se -> 2 Selenic acid in the cytosol. selenite_oxidation, no gene assigned.
- O Acetyl L homoserine + Selenocysteine_C3H7NO2Se -> Acetate_C2H3O2 + H_H + Selenocystathionine_C7H14N2O4Se in the cytosol. O Acetylhomoserine succinate lyase (adding cysteine) (EC 2.5.1.48), encoded by metC1. Closed in the default model.
- O Acetyl L serine + Selenide_HSe <-> Acetate_C2H3O2 + Selenocysteine_C3H7NO2Se in the cytosol. O3 Acetyl L serine acetate lyase (adding hydrogen sulfide) (EC 2.5.1.47), encoded by (cysK1) or (cysK2) or (cysM) or (cysM2).
- Nicotinamide adenine dinucleotide reduced + Selenocysteine_C3H7NO2Se -> L Alanine + NAD+ + Selenide_HSe in the cytosol. Selenocysteine_reductase (EC 4.4.1.16), encoded by csdB1.
- H2O_H2O + Selenocystathionine_C7H14N2O4Se -> Ammonium_H4N + Pyruvate_C3H3O3 + Selenohomocysteine_C4H9NO2Se in the cytosol. Selenocystathionine L homocysteine lyase (deaminating) (EC 4.4.1.8), encoded by (metC2) or (metC3).
- S Adenosyl L methionine + Selenohomocysteine_C4H9NO2Se -> S Adenosyl L homocysteine + H_H + Selenomethionine_C5H11NO2Se in the cytosol. selenomethionine_synthesis, no gene assigned.
- ATP_C10H12N5O13P3 + H2O_H2O + Selenomethionine_C5H11NO2Se -> Se Adenosylselenomethionine + Phosphate_HO4P + Diphosphate_HO7P2 in the cytosol. ATP:L methione S adenosyltransferase (EC 2.5.1.6), encoded by metK.